Murein Recycling in an organism or community that the file does not name
Subsystem of bin7.fa_assembly.RAST.mdl (vicru93/Community-scale-metabolic-modelling-in-AD), a genome-scale metabolic model of an organism or community that the file does not name. It holds 3 reactions and 4 genes.
The model file names no subsystems; reactions are grouped by the subsystem or pathway that their identifiers have in BiGG, VMH, KEGG or MetaCyc, so a group may be only a fragment of its pathway.

reaction | equation | compartment | EC | gene rule | PMID
rxn08895_c0: murein D,D-endopeptidase (murein4px4p) (periplasm) | H2O + two disacharide linked murein units, tetrapeptide corsslinked tetrapeptide (A2pm->D-ala) (middle of chain) <=> two linked disacharide tetrapeptide murein units (uncrosslinked, middle of chain) | cytosol | - | bin7.fa_assembly.RAST.CDS.2763_mRNA and bin7.fa_assembly.RAST.CDS.2763 | -
rxn09359_c0: UDP-N-acetylmuramoyl-L-alanyl-D-gamma-glutamyl-meso-2,6-diaminopimelate-D-alanine L,D-carboxypeptidase | H2O + UDP-N-acetylmuramoyl-L-alanyl-D-gamma-glutamyl-meso-2,6-diaminopimelate-D-alanine <=> D-Alanine + UDP-N-acetylmuramoyl-L-alanyl-D-gamma-glutamyl-meso-2-6-diaminopimelate | cytosol | - | bin7.fa_assembly.RAST.CDS.2126_mRNA and bin7.fa_assembly.RAST.CDS.2126 | -
rxn08898_c0: murein D,D-endopeptidase (murein4px4px4p) (periplasm) | H2O + three disacharide linked murein units (tetrapeptide crosslinked tetrapeptide (A2pm->D-ala) & tetrapeptide corsslinked tetrapeptide (A2pm->D-ala)) (middle of chain) <=> three disacharide linked murein units (tetrapeptide crosslinked tetrapeptide (A2pm->D-ala), one uncrosslinked tetrapaptide) (middle of chain) | cytosol | - | bin7.fa_assembly.RAST.CDS.2763_mRNA and bin7.fa_assembly.RAST.CDS.2763 | -